SR_BR (itsamit/BovineGut): Methane metabolism
Organism: an organism or community that the file does not name
5 reactions and 8 genes.
The model file names no subsystems; reactions are grouped by the subsystem or pathway that their identifiers have in BiGG, VMH, KEGG or MetaCyc, so a group may be only a fragment of its pathway.

1. sulfopyruvate carboxy-lyase (rxn04026_c0sr), EC 4.1.1.79
   3-Sulfopyruvate + H+ <-> CO2 + Sulfoacetaldehyde  (c0sr)
   Genes: fig|6666666.1104745.peg.1808

2. D fructose 1 6 bisphosphate D glyceraldehyde 3 phosphate lyase glycerone phosphate forming (rxn00786_c0br), EC 4.1.2.13
   D-fructose-1,6-bisphosphate <-> Glycerone-phosphate + Glyceraldehyde3-phosphate  (c0br)
   Genes: fig|6666666.1104739.peg.1806

3. ATP:D-fructose-6-phosphate 1-phosphotransferase (rxn00545_c0sr), EC 2.7.1.11
   D-fructose-6-phosphate + ATP <-> D-fructose-1,6-bisphosphate + ADP + H+  (c0sr)
   Genes: fig|6666666.1104745.peg.2114 or fig|6666666.1104745.peg.1964

4. D-Fructose-1,6-bisphosphate 1-phosphohydrolase (rxn00549_c0sr), EC 3.1.3.11
   H2O + D-fructose-1,6-bisphosphate -> Phosphate + D-fructose-6-phosphate  (c0sr)
   Genes: fig|6666666.1104745.peg.1858 or fig|6666666.1104745.peg.127 or fig|6666666.1104745.peg.2588

5. D fructose 1 6 bisphosphate D glyceraldehyde 3 phosphate lyase glycerone phosphate forming (rxn00786_c0sr), EC 4.1.2.13
   D-fructose-1,6-bisphosphate <-> Glycerone-phosphate + Glyceraldehyde3-phosphate  (c0sr)
   Genes: fig|6666666.1104745.peg.2557

Genes: fig|6666666.1104745.peg.2114, fig|6666666.1104745.peg.1964, fig|6666666.1104745.peg.1858, fig|6666666.1104745.peg.127, fig|6666666.1104745.peg.2588, fig|6666666.1104745.peg.2557, fig|6666666.1104745.peg.1808, fig|6666666.1104739.peg.1806